Transport, periplasmatic in Alistipes sp cv1 ERR1022444 (part 2 of 2)
Subsystem of AGORA2 Alistipes sp cv1 ERR1022444, a genome-scale metabolic model of Alistipes sp cv1 ERR1022444, version 2.01. It holds 236 reactions.

- ATP [cytosol] + Glycyl-L-glutamate [periplasm] + Water [cytosol] → ADP [cytosol] + Glycyl-L-glutamate [cytosol] + proton [cytosol] + hydrogenphosphate [cytosol]. Glycyl-L-glutamate transport via ABC system, periplasmatic, no gene assigned.
- Glycylleucine [extracellular space] ⇌ Glycylleucine [periplasm]. Glycylleucine diffusion extracellular to periplasm, no gene assigned.
- Glycylleucine [periplasm] + proton [periplasm] → Glycylleucine [cytosol] + proton [cytosol]. Transport of Glycylleucine by the Apical Pept1 Amino Acid Transporters, periplasmatic, no gene assigned.
- Glycyl-L-methionine [extracellular space] ⇌ Glycyl-L-methionine [periplasm]. Glycyl-L-methionine diffusion extracellular to periplasm, no gene assigned.
- ATP [cytosol] + Glycyl-L-methionine [periplasm] + Water [cytosol] → ADP [cytosol] + Glycyl-L-methionine [cytosol] + proton [cytosol] + hydrogenphosphate [cytosol]. Glycyl-L-methionine transport via ABC system, periplasmatic, no gene assigned.
- Glycylphenylalanine [extracellular space] ⇌ Glycylphenylalanine [periplasm]. Glycylphenylalanine diffusion extracellular to periplasm, no gene assigned.
- ATP [cytosol] + Glycylphenylalanine [periplasm] + Water [cytosol] → ADP [cytosol] + Glycylphenylalanine [cytosol] + proton [cytosol] + hydrogenphosphate [cytosol]. Glycyl-L-phenylalanine transport via ABC system, periplasmatic, no gene assigned.
- Glycylproline [extracellular space] ⇌ Glycylproline [periplasm]. Glycylproline diffusion extracellular to periplasm, no gene assigned.
- ATP [cytosol] + Glycylproline [periplasm] + Water [cytosol] → ADP [cytosol] + Glycylproline [cytosol] + proton [cytosol] + hydrogenphosphate [cytosol]. Glycyl-L-proline transport via ABC system, periplasmatic, no gene assigned.
- Glycyl-L-tyrosine [extracellular space] ⇌ Glycyl-L-tyrosine [periplasm]. Glycyl-L-tyrosine diffusion extracellular to periplasm, no gene assigned.
- ATP [cytosol] + Glycyl-L-tyrosine [periplasm] + Water [cytosol] → ADP [cytosol] + Glycyl-L-tyrosine [cytosol] + proton [cytosol] + hydrogenphosphate [cytosol]. Glycyl-L-tyrosine transport via ABC system, periplasmatic, no gene assigned.
- Water [extracellular space] ⇌ Water [periplasm]. Water diffusion extracellular to periplasm, no gene assigned.
- Water [periplasm] ⇌ Water [cytosol]. H2O Transport via Diffusion, periplasmatic, no gene assigned.
- ATP [cytosol] + Water [cytosol] + Hg2+ [cytosol] → ADP [cytosol] + proton [cytosol] + Hg2+ [periplasm] + hydrogenphosphate [cytosol]. Mercury (Hg+2) ABC transporter, periplasmatic, no gene assigned.
- Hg2+ [extracellular space] ⇌ Hg2+ [periplasm]. Hg2+ diffusion extracellular to periplasm, no gene assigned.
- proton [extracellular space] ⇌ proton [periplasm]. proton diffusion extracellular to periplasm, no gene assigned.
- L-isoleucine [extracellular space] ⇌ L-isoleucine [periplasm]. L-isoleucine diffusion extracellular to periplasm, no gene assigned.
- ATP [cytosol] + Water [cytosol] + L-isoleucine [periplasm] → ADP [cytosol] + proton [cytosol] + L-isoleucine [cytosol] + hydrogenphosphate [cytosol]. L-isoleucine transport via ABC system, periplasmatic, no gene assigned.
- Indole [extracellular space] ⇌ Indole [periplasm]. Indole diffusion extracellular to periplasm, no gene assigned.
- proton [periplasm] + Indole [periplasm] ⇌ proton [cytosol] + Indole [cytosol]. Indole transport via proton symport, reversible, periplasmatic, no gene assigned.
- potassium [extracellular space] ⇌ potassium [periplasm]. potassium diffusion extracellular to periplasm, no gene assigned.
- ATP [cytosol] + Water [cytosol] + potassium [periplasm] → ADP [cytosol] + proton [cytosol] + potassium [cytosol] + hydrogenphosphate [cytosol]. Potassium ABC transporter, periplasmatic (EC 3.6.3.10, 3.6.3.12), no gene assigned.
- proton [periplasm] + potassium [periplasm] → proton [cytosol] + potassium [cytosol]. potassium irreversible transport  via proton symport, periplasmatic, no gene assigned.
- D-lactate [extracellular space] ⇌ D-lactate [periplasm]. D-lactate diffusion extracellular to periplasm, no gene assigned.
- proton [periplasm] + D-lactate [periplasm] ⇌ proton [cytosol] + D-lactate [cytosol]. D-Lactate Transport via Proton Symport, periplasmatic, no gene assigned.
- Lactose [extracellular space] ⇌ Lactose [periplasm]. Lactose diffusion extracellular to periplasm, no gene assigned.
- ATP [cytosol] + Water [cytosol] + Lactose [periplasm] → ADP [cytosol] + proton [cytosol] + Lactose [cytosol] + hydrogenphosphate [cytosol]. lactose transport via ABC system (import), periplasmatic, no gene assigned.
- L-leucine [extracellular space] ⇌ L-leucine [periplasm]. L-leucine diffusion extracellular to periplasm, no gene assigned.
- ATP [cytosol] + Water [cytosol] + L-leucine [periplasm] → ADP [cytosol] + proton [cytosol] + L-leucine [cytosol] + hydrogenphosphate [cytosol]. L-leucine transport via ABC system, periplasmatic, no gene assigned.
- L-lysine [extracellular space] ⇌ L-lysine [periplasm]. L-lysine diffusion extracellular to periplasm, no gene assigned.
- proton [periplasm] + L-lysine [cytosol] ⇌ proton [cytosol] + L-lysine [periplasm]. L-lysine transport out via proton antiport reversible, periplasmatic, no gene assigned.
- Maltohexaose [extracellular space] ⇌ Maltohexaose [periplasm]. Maltohexaose diffusion extracellular to periplasm, no gene assigned.
- ATP [cytosol] + Water [cytosol] + Maltohexaose [periplasm] → ADP [cytosol] + proton [cytosol] + Maltohexaose [cytosol] + hydrogenphosphate [cytosol]. maltohexaose transport via ABC system, periplasmatic, no gene assigned.
- maltotriose [extracellular space] ⇌ maltotriose [periplasm]. maltotriose diffusion extracellular to periplasm, no gene assigned.
- ATP [cytosol] + Water [cytosol] + maltotriose [periplasm] → ADP [cytosol] + proton [cytosol] + maltotriose [cytosol] + hydrogenphosphate [cytosol]. Maltotriose transport via ABC system, periplasmatic (EC 3.6.3), no gene assigned.
- Maltose [extracellular space] ⇌ Maltose [periplasm]. Maltose diffusion extracellular to periplasm, no gene assigned.
- ATP [cytosol] + Water [cytosol] + Maltose [periplasm] → ADP [cytosol] + proton [cytosol] + Maltose [cytosol] + hydrogenphosphate [cytosol]. maltose transport via ABC system, periplasmatic (EC 3.6.3.19), no gene assigned.
- Maltose [periplasm] + Phosphoenolpyruvate [cytosol] → Maltose 6-phosphate [cytosol] + Pyruvate [cytosol]. maltose transport via PEP:Pyr PTS, periplasmatic, no gene assigned.
- mannotriose (beta-1,4) [extracellular space] ⇌ mannotriose (beta-1,4) [periplasm]. mannotriose (beta-1,4) diffusion extracellular to periplasm, no gene assigned.
- ATP [cytosol] + Water [cytosol] + mannotriose (beta-1,4) [periplasm] → ADP [cytosol] + proton [cytosol] + mannotriose (beta-1,4) [cytosol] + hydrogenphosphate [cytosol]. mannotriose transport via ABC transporter, periplasmatic, no gene assigned.
- D-Mannose [extracellular space] ⇌ D-Mannose [periplasm]. D-Mannose diffusion extracellular to periplasm, no gene assigned.
- D-Mannose [periplasm] + Phosphoenolpyruvate [cytosol] → D-Mannose 6-phosphate [cytosol] + Pyruvate [cytosol]. D-mannose transport via PEP:Pyr PTS, periplasmatic, no gene assigned.
- L-methionyl-L-alanine [extracellular space] ⇌ L-methionyl-L-alanine [periplasm]. L-methionyl-L-alanine diffusion extracellular to periplasm, no gene assigned.
- ATP [cytosol] + Water [cytosol] + L-methionyl-L-alanine [periplasm] → ADP [cytosol] + proton [cytosol] + L-methionyl-L-alanine [cytosol] + hydrogenphosphate [cytosol]. L-methionyl-L-alanine transport via ABC system, periplasmatic, no gene assigned.
- L-methionine-R-sulfoxide [extracellular space] ⇌ L-methionine-R-sulfoxide [periplasm]. L-methionine-R-sulfoxide diffusion extracellular to periplasm, no gene assigned.
- ATP [cytosol] + Water [cytosol] + L-methionine-R-sulfoxide [periplasm] → ADP [cytosol] + proton [cytosol] + L-methionine-R-sulfoxide [cytosol] + hydrogenphosphate [cytosol]. L-methionine R-oxide transport via ABC system, periplasmatic, no gene assigned.
- L-Methionine Sulfoxide [extracellular space] ⇌ L-Methionine Sulfoxide [periplasm]. L-Methionine Sulfoxide diffusion extracellular to periplasm, no gene assigned.
- ATP [cytosol] + Water [cytosol] + L-Methionine Sulfoxide [periplasm] → ADP [cytosol] + proton [cytosol] + L-Methionine Sulfoxide [cytosol] + hydrogenphosphate [cytosol]. L-methionine S-oxide transport via ABC system, periplasmatic, no gene assigned.
- D-Methionine [extracellular space] ⇌ D-Methionine [periplasm]. D-Methionine diffusion extracellular to periplasm, no gene assigned.
- ATP [cytosol] + Water [cytosol] + D-Methionine [periplasm] → ADP [cytosol] + proton [cytosol] + D-Methionine [cytosol] + hydrogenphosphate [cytosol]. D-methionine transport via ABC system, periplasmatic, no gene assigned.
- L-methionine [extracellular space] ⇌ L-methionine [periplasm]. L-methionine diffusion extracellular to periplasm, no gene assigned.
- ATP [cytosol] + Water [cytosol] + L-methionine [periplasm] → ADP [cytosol] + proton [cytosol] + L-methionine [cytosol] + hydrogenphosphate [cytosol]. L-methionine transport via ABC system, periplasmatic, no gene assigned.
- magnesium [extracellular space] ⇌ magnesium [periplasm]. magnesium diffusion extracellular to periplasm, no gene assigned.
- ATP [cytosol] + Water [cytosol] + magnesium [periplasm] → ADP [cytosol] + proton [cytosol] + magnesium [cytosol] + hydrogenphosphate [cytosol]. magnesium transport via ABC system, periplasmatic, no gene assigned.
- magnesium [cytosol] ⇌ magnesium [periplasm]. magnesium transport in/out via permease (no H+), periplasmatic, no gene assigned.
- Mn2+ [extracellular space] ⇌ Mn2+ [periplasm]. Mn2+ diffusion extracellular to periplasm, no gene assigned.
- proton [periplasm] + Mn2+ [periplasm] → proton [cytosol] + Mn2+ [cytosol]. manganese transport in via proton symport, periplasmatic, no gene assigned.
- D-Mannitol [extracellular space] ⇌ D-Mannitol [periplasm]. D-Mannitol diffusion extracellular to periplasm, no gene assigned.
- D-Mannitol [periplasm] + Phosphoenolpyruvate [cytosol] → D-Mannitol 1-phosphate [cytosol] + Pyruvate [cytosol]. mannitol transport via PEP:Pyr PTS, periplasmatic, no gene assigned.
- Sodium [extracellular space] ⇌ Sodium [periplasm]. Sodium diffusion extracellular to periplasm, no gene assigned.
- proton [periplasm] + Sodium [cytosol] ⇌ proton [cytosol] + Sodium [periplasm]. Sodium Proton Antiporter (H:Na Is 1:1), periplasmatic, no gene assigned.
- Ammonium [periplasm] ⇌ Ammonium [cytosol]. Transport of Ammonium ion, periplasmatic, no gene assigned.
- Ammonium [extracellular space] ⇌ Ammonium [periplasm]. Ammonium diffusion extracellular to periplasm, no gene assigned.
- O2 [periplasm] → O2 [cytosol]. O2 transport in via diffusion, periplasmatic, no gene assigned.
- O2 [extracellular space] ⇌ O2 [periplasm]. O2 diffusion extracellular to periplasm, no gene assigned.
- Lead [extracellular space] ⇌ Lead [periplasm]. Lead diffusion extracellular to periplasm, no gene assigned.
- ATP [cytosol] + Water [cytosol] + Lead [cytosol] → ADP [cytosol] + proton [cytosol] + Lead [periplasm] + hydrogenphosphate [cytosol]. Lead (Pb+2) ABC transporter, periplasmatic, no gene assigned.
- Protoheme [extracellular space] ⇌ Protoheme [periplasm]. Protoheme diffusion extracellular to periplasm, no gene assigned.
- ATP [cytosol] + Water [cytosol] + Protoheme [periplasm] → ADP [cytosol] + proton [cytosol] + Protoheme [cytosol] + hydrogenphosphate [cytosol]. Heme transport via ABC system, periplasmatic, no gene assigned.
- L-phenylalanine [extracellular space] ⇌ L-phenylalanine [periplasm]. L-phenylalanine diffusion extracellular to periplasm, no gene assigned.
- proton [periplasm] + L-phenylalanine [periplasm] ⇌ proton [cytosol] + L-phenylalanine [cytosol]. L-phenylalanine reversible transport via proton symport, periplasmatic, no gene assigned.
- ATP [cytosol] + Water [cytosol] + hydrogenphosphate [periplasm] → ADP [cytosol] + proton [cytosol] + 2 hydrogenphosphate [cytosol]. phosphate transport via ABC system, periplasmatic, no gene assigned.
- proton [periplasm] + hydrogenphosphate [periplasm] → proton [cytosol] + hydrogenphosphate [cytosol]. PIt6b irreversible, periplasmatic, no gene assigned.
- 3 Sodium [periplasm] + hydrogenphosphate [periplasm] → 3 Sodium [cytosol] + hydrogenphosphate [cytosol]. PIt7ir, periplasmatic, no gene assigned.
- hydrogenphosphate [extracellular space] ⇌ hydrogenphosphate [periplasm]. hydrogenphosphate diffusion extracellular to periplasm, no gene assigned.
- proton [cytosol] + Diphosphate [cytosol] → proton [periplasm] + Diphosphate [periplasm]. Diphosphate export via proton symport, periplasmatic, no gene assigned.
- Diphosphate [extracellular space] ⇌ Diphosphate [periplasm]. Diphosphate diffusion extracellular to periplasm, no gene assigned.
- L-proline [extracellular space] ⇌ L-proline [periplasm]. L-proline diffusion extracellular to periplasm, no gene assigned.
- Sodium [periplasm] + L-proline [periplasm] → Sodium [cytosol] + L-proline [cytosol]. Na+/Proline-L Symporter, periplasmatic, no gene assigned.
- Putrescine [extracellular space] ⇌ Putrescine [periplasm]. Putrescine diffusion extracellular to periplasm, no gene assigned.
- ATP [cytosol] + Water [cytosol] + Putrescine [periplasm] → ADP [cytosol] + proton [cytosol] + hydrogenphosphate [cytosol] + Putrescine [cytosol]. Putrescine-ABC transport, periplasmatic (EC 3.6.3.31), no gene assigned.
- Pyridoxal [extracellular space] ⇌ Pyridoxal [periplasm]. Pyridoxal diffusion extracellular to periplasm, no gene assigned.
- Pyridoxal [periplasm] ⇌ Pyridoxal [cytosol]. Transport of Pyridoxal , periplasmatic, no gene assigned.
- ATP [cytosol] + Water [cytosol] + Ubiquinone-8 [periplasm] → ADP [cytosol] + proton [cytosol] + hydrogenphosphate [cytosol] + Ubiquinone-8 [cytosol]. Ubiquinone-8 uptake via ABC transporter, periplasmatic, no gene assigned.
- Ubiquinone-8 [extracellular space] ⇌ Ubiquinone-8 [periplasm]. Ubiquinone-8 diffusion extracellular to periplasm, no gene assigned.
- Riboflavin [extracellular space] ⇌ Riboflavin [periplasm]. Riboflavin diffusion extracellular to periplasm, no gene assigned.
- proton [periplasm] + Riboflavin [periplasm] ⇌ proton [cytosol] + Riboflavin [cytosol]. riboflavin transport in via proton symport reversible, periplasmatic, no gene assigned.
- L-Rhamnose [extracellular space] ⇌ L-Rhamnose [periplasm]. L-Rhamnose diffusion extracellular to periplasm, no gene assigned.
- proton [periplasm] + L-Rhamnose [periplasm] ⇌ proton [cytosol] + L-Rhamnose [cytosol]. L-rhamnose transport via proton symport, periplasmatic, no gene assigned.
- Salicin [extracellular space] ⇌ Salicin [periplasm]. Salicin diffusion extracellular to periplasm, no gene assigned.
- Phosphoenolpyruvate [cytosol] + Salicin [periplasm] → Pyruvate [cytosol] + Salicin 6-phosphate [cytosol]. salicin transport via PEP:Pyr PTS, periplasmatic, no gene assigned.
- D-glucitol [extracellular space] ⇌ D-glucitol [periplasm]. D-glucitol diffusion extracellular to periplasm, no gene assigned.
- Phosphoenolpyruvate [cytosol] + D-glucitol [periplasm] → Pyruvate [cytosol] + D-Sorbitol 6-phosphate [cytosol]. D sorbitol transport via PEPPyr PTS, periplasmatic, no gene assigned.
- Siroheme [extracellular space] ⇌ Siroheme [periplasm]. Siroheme diffusion extracellular to periplasm, no gene assigned.
- ATP [cytosol] + Water [cytosol] + Siroheme [periplasm] → ADP [cytosol] + proton [cytosol] + hydrogenphosphate [cytosol] + Siroheme [cytosol]. Siroheme transport via ABC system, periplasmatic, no gene assigned.
- sulfate [extracellular space] ⇌ sulfate [periplasm]. sulfate diffusion extracellular to periplasm, no gene assigned.
- proton [periplasm] + sulfate [periplasm] ⇌ proton [cytosol] + sulfate [cytosol]. sulfate transport in via proton symport, periplasmatic, no gene assigned.
- Spermidine [extracellular space] ⇌ Spermidine [periplasm]. Spermidine diffusion extracellular to periplasm, no gene assigned.
- ATP [cytosol] + Water [cytosol] + Spermidine [periplasm] → ADP [cytosol] + proton [cytosol] + hydrogenphosphate [cytosol] + Spermidine [cytosol]. spermidine transport via ABC system, periplasmatic (EC 3.6.3.31), no gene assigned.
- Stachyose [extracellular space] ⇌ Stachyose [periplasm]. Stachyose diffusion extracellular to periplasm, no gene assigned.
- ATP [cytosol] + Water [cytosol] + Stachyose [periplasm] → ADP [cytosol] + proton [cytosol] + hydrogenphosphate [cytosol] + Stachyose [cytosol]. stachyose transport via ABC system (import), periplasmatic, no gene assigned.
- Succinate [extracellular space] ⇌ Succinate [periplasm]. Succinate diffusion extracellular to periplasm, no gene assigned.
- proton [periplasm] + Succinate [periplasm] ⇌ proton [cytosol] + Succinate [cytosol]. succinate transport via proton symport, periplasmatic, no gene assigned.
- Sucrose [extracellular space] ⇌ Sucrose [periplasm]. Sucrose diffusion extracellular to periplasm, no gene assigned.
- Phosphoenolpyruvate [cytosol] + Sucrose [periplasm] → Pyruvate [cytosol] + Sucrose 6-phosphate [cytosol]. sucrose transport via PEP:Pyr PTS, periplasmatic, no gene assigned.
- Thiamin [extracellular space] ⇌ Thiamin [periplasm]. Thiamin diffusion extracellular to periplasm, no gene assigned.
- proton [cytosol] + Thiamin [periplasm] ⇌ proton [periplasm] + Thiamin [cytosol]. Thiamine Transport in via Proton Antiport, periplasmatic, no gene assigned.
- Trehalose [extracellular space] ⇌ Trehalose [periplasm]. Trehalose diffusion extracellular to periplasm, no gene assigned.
- Phosphoenolpyruvate [cytosol] + Trehalose [periplasm] → Pyruvate [cytosol] + alpha,alpha-Trehalose 6-phosphate [cytosol]. trehalose transport via PEP:Pyr PTS, periplasmatic (EC 2.7.1.69), no gene assigned.
- L-tryptophan [extracellular space] ⇌ L-tryptophan [periplasm]. L-tryptophan diffusion extracellular to periplasm, no gene assigned.
- proton [periplasm] + L-tryptophan [periplasm] ⇌ proton [cytosol] + L-tryptophan [cytosol]. L-tryptophan reversible transport via proton symport, periplasmatic, no gene assigned.
- uracil [extracellular space] ⇌ uracil [periplasm]. uracil diffusion extracellular to periplasm, no gene assigned.
- proton [periplasm] + uracil [periplasm] → proton [cytosol] + uracil [cytosol]. uracil transport in via proton symport, periplasmatic, no gene assigned.
- L-valine [extracellular space] ⇌ L-valine [periplasm]. L-valine diffusion extracellular to periplasm, no gene assigned.
- ATP [cytosol] + Water [cytosol] + L-valine [periplasm] → ADP [cytosol] + proton [cytosol] + hydrogenphosphate [cytosol] + L-valine [cytosol]. L-valine transport via ABC system, periplasmatic, no gene assigned.
- Xanthine [extracellular space] ⇌ Xanthine [periplasm]. Xanthine diffusion extracellular to periplasm, no gene assigned.
- proton [periplasm] + Xanthine [periplasm] → proton [cytosol] + Xanthine [cytosol]. xanthine transport in via proton symport, periplasmatic, no gene assigned.
- aldehydo-D-xylose [extracellular space] ⇌ aldehydo-D-xylose [periplasm]. aldehydo-D-xylose diffusion extracellular to periplasm, no gene assigned.
- aldehydo-D-xylose [periplasm] ⇌ aldehydo-D-xylose [cytosol]. D-Xylose Reversible Transport, periplasmatic, no gene assigned.